Model Exported from COBRA Toolbox (SystemsBioinformatics/ecmtool): Lysine metabolism
Organism: an organism or community that the file does not name
9 reactions and 10 genes.

- ATP + L-Aspartate <=> ADP + 4-Phospho-L-aspartate in the cytosol_0. Aspartate kinase (EC 2.7.2.4), encoded by RL_RS22100. AspC identified in bacteroid proteome; insertions cause growth defects on minimal media according to Wheatley et al. 2017
- NADPH + H+ + 4-Phospho-L-aspartate => NADP + Phosphate + L-Aspartate4-semialdehyde in the cytosol_0. Aspartate-semialdehyde dehydrogenase (EC 1.2.1.11), encoded by RL_RS24260. Asd identified in bacteroid proteome
- Pyruvate + L-Aspartate4-semialdehyde => 2 H2O + H+ + Dihydrodipicolinate in the cytosol_0. Dihydrodipicolinate synthase (EC 4.2.1.52), encoded by RL_RS07805 and RL_RS26375. Both proteins identified in bacteroid proteome; RL_RS32965 also predicted to have this function, but only insertions in mosA and RL_RS26375 cause growth defects in minimal media according to Wheatley et al. 2017
- NADP + tetrahydrodipicolinate <=> NADPH + H+ + Dihydrodipicolinate in the cytosol_0. Dihydrodipicolinate reductase (EC 1.3.1.26), encoded by RL_RS00950. DapB1 detected in bacteroid proteome; gene essential for growth on minimal media according to Wheatley et al. 2017
- H2O + Succinyl-CoA + tetrahydrodipicolinate <=> CoA + N-Succinyl-L-2-amino-6-oxopimelate in the cytosol_0. 2-3-4-5-tetrahydropyridine-2-carboxylate N-succinyltransferase (EC 2.3.1.117), encoded by RL_RS02275. DapD identified in bacteroid proteome; gene essential for growth on minimal media according to Wheatley et al. 2017
- L-Glutamate + N-Succinyl-L-2-amino-6-oxopimelate => 2-Oxoglutarate + N-Succinyl-L-2,6-diaminopimelate in the cytosol_0. N-Succinyl-L-2,6-diaminoheptanedioate:2-ocoglytarate (EC 2.6.1.17), encoded by RL_RS02885. GabT2 detected in bacteroid proteome; insertions cause growth defects on minimal media according to Wheatley et al. 2017
- H2O + N-Succinyl-L-2,6-diaminopimelate <=> Succinate + LL-2,6-Diaminopimelate in the cytosol_0. Succinyl-diaminopimelate desuccinylase (EC 3.5.1.18), encoded by RL_RS02270. Gene essential for growth on minimal media according to Wheatley et al. 2017
- LL-2,6-Diaminopimelate <=> meso-2,6-Diaminopimelate in the cytosol_0. Diaminopimelate epimerase (EC 5.1.1.7), encoded by RL_RS23415. Gene essential for growth on minimal media according to Wheatley et al. 2017
- H+ + meso-2,6-Diaminopimelate => CO2 + L-Lysine in the cytosol_0. Diaminopimelate decarboxylase (DAP decarboxylate) (EC 4.1.1.20), encoded by RL_RS22305. Insertions cause growth defects on minimal media according to Wheatley et al. 2017

Genes: RL_RS22305, RL_RS22100, RL_RS24260, RL_RS07805, RL_RS26375, RL_RS02270, RL_RS23415, RL_RS00950, RL_RS02275, RL_RS02885